AGORA2 Staphylococcus aureus subsp aureus MSSA476: Pyrimidine catabolism
Organism: Staphylococcus aureus subsp aureus MSSA476
10 reactions and 4 genes.

1. DCMP Deaminase, EC 3.5.4.12
   dCMP + H2O + H+ ⇌ dUMP + Ammonium  (cytosol)
   Genes: SAS_RS08100

2. 5-Nucleotidase (dUMP), EC 3.1.3.5, 3.1.3.89
   dUMP + H2O → Deoxyuridine + phosphate  (cytosol)
   Genes: SAS_RS00125

3. 5-Nucleotidase (UMP), EC 3.1.3.5
   H2O + UMP → phosphate + Uridine  (cytosol)
   Genes: SAS_RS00125

4. Pyrimidine-Nucleoside Phosphorylase (Uracil), EC 2.4.2.2, 2.4.2.3
   phosphate + Uridine ⇌ alpha-D-Ribose 1-phosphate + uracil  (cytosol)
   Genes: SAS_RS11080

5. pyrimidine nucleoside phosphorylase cytosine, EC 2.4.2.2
   cytosine + alpha-D-Ribose 1-phosphate ⇌ Cytidine + phosphate  (cytosol)
   Genes: SAS_RS11080

6. Cytidine Deaminase, EC 3.5.4.5
   Cytidine + H2O + H+ → Ammonium + Uridine  (cytosol)
   Genes: SAS_RS08000

7. 5-Nucleotidase (dCMP), EC 3.1.3.5, 3.1.3.89
   dCMP + H2O → Deoxycytidine + phosphate  (cytosol)
   Genes: SAS_RS00125

8. Deoxycytidine Deaminase, EC 3.5.4.5
   Deoxycytidine + H2O + H+ → Deoxyuridine + Ammonium  (cytosol)
   Genes: SAS_RS08000

9. 5-Nucleotidase (CMP), EC 3.1.3.5, 3.1.3.91
   CMP + H2O → Cytidine + phosphate  (cytosol)
   Genes: SAS_RS00125

10. 5-Nucleotidase (dTMP), EC 3.1.3.35, 3.1.3.5, 3.1.3.89
   dTMP + H2O → phosphate + Thymidine  (cytosol)
   Genes: SAS_RS00125